A KEGG organism pathway
Organism: Leptotrichia trevisanii (Prokaryotes > Bacteria > Fusobacteriota > Leptotrichia)
The steps and any description are KEGG's general ones. This genome's genes are matched to them by orthology.
Only part of this genome's gene assignments is listed here.

[Reaction sequence 1 (genes listed for only part of it)]
1) Ascorbate <=> L-Ascorbate 6-phosphate. Protein N(pi)-phospho-L-histidine + Ascorbate <=> Protein histidine + L-Ascorbate 6-phosphate (R07671, EC 2.7.1.194). Catalysed by ascorbate PTS system EIIA or EIIAB component: JMUB4039_0278, JMUB4039_1604; ascorbate PTS system EIIB component: JMUB4039_0279, ptxB (JMUB4039_1605); ascorbate PTS system EIIC component: JMUB4039_0280.
2) L-Ascorbate 6-phosphate <=> 3-Dehydro-L-gulonate 6-phosphate. Reaction R07677.
3) 3-Dehydro-L-gulonate 6-phosphate <=> L-Xylulose 5-phosphate. 3-Dehydro-L-gulonate 6-phosphate + H+ <=> L-Xylulose 5-phosphate + CO2 (R07125, EC 4.1.1.85). Catalysed by 3-dehydro-L-gulonate-6-phosphate decarboxylase: ulaD (JMUB4039_0277).
4) L-Xylulose 5-phosphate <=> L-Ribulose 5-phosphate. L-Ribulose 5-phosphate <=> L-Xylulose 5-phosphate (R03244, EC 5.1.3.22). Catalysed by L-ribulose-5-phosphate 3-epimerase: JMUB4039_0276.
5) L-Ribulose 5-phosphate <=> D-Xylulose 5-phosphate (R05850, EC 5.1.3.4). Catalysed by L-ribulose-5-phosphate 4-epimerase: JMUB4039_0275.

[Reaction sequence 2]
1) Acetyl-CoA <=> Acetyl phosphate. Acetyl-CoA + Orthophosphate <=> CoA + Acetyl phosphate (R00230, EC 2.3.1.8). Catalysed by phosphate acetyltransferase: JMUB4039_2221.
2) Acetyl phosphate <=> Acetate. ATP + Acetate <=> ADP + Acetyl phosphate (R00315, EC 2.7.2.1). Catalysed by acetate kinase: JMUB4039_2220.

[Reaction sequence 3 (genes listed for only part of it)]
1) CO2 + D-Ribulose 1,5-bisphosphate <=> 3-Phospho-D-glycerate. Reaction R00024.
2) 3-Phospho-D-glycerate <=> 3-Phospho-D-glyceroyl phosphate. ATP + 3-Phospho-D-glycerate <=> ADP + 3-Phospho-D-glyceroyl phosphate (R01512, EC 2.7.2.3). Catalysed by phosphoglycerate kinase: JMUB4039_0061.
3) 3-Phospho-D-glyceroyl phosphate <=> D-Glyceraldehyde 3-phosphate. D-Glyceraldehyde 3-phosphate + Orthophosphate + NAD+ <=> 3-Phospho-D-glyceroyl phosphate + NADH + H+ (R01061, EC 1.2.1.12). Catalysed by glyceraldehyde 3-phosphate dehydrogenase (phosphorylating): JMUB4039_2360.
4) D-Glyceraldehyde 3-phosphate <=> Glycerone phosphate (R01015, EC 5.3.1.1). Catalysed by triosephosphate isomerase (TIM): JMUB4039_0580.
5) D-Glyceraldehyde 3-phosphate + Glycerone phosphate <=> D-Fructose 1,6-bisphosphate. D-Fructose 1,6-bisphosphate <=> Glycerone phosphate + D-Glyceraldehyde 3-phosphate (R01068, EC 4.1.2.13). Catalysed by fructose-bisphosphate aldolase, class I: fda (JMUB4039_0600); fructose-bisphosphate aldolase, class II: JMUB4039_0193.
6) D-Fructose 1,6-bisphosphate <=> D-Fructose 6-phosphate. Reaction R00762.
7) D-Fructose 6-phosphate + D-Glyceraldehyde 3-phosphate <=> D-Erythrose 4-phosphate + D-Xylulose 5-phosphate (R01067, EC 2.2.1.1). Catalysed by transketolase: JMUB4039_0272, JMUB4039_0273, JMUB4039_1607, JMUB4039_1608, JMUB4039_2028, JMUB4039_2029.
8) D-Erythrose 4-phosphate + Glycerone phosphate <=> Sedoheptulose 1,7-bisphosphate. Sedoheptulose 1,7-bisphosphate <=> Glycerone phosphate + D-Erythrose 4-phosphate (R01829, EC 4.1.2.13). Catalysed by fructose-bisphosphate aldolase, class I: fda; fructose-bisphosphate aldolase, class II: JMUB4039_0193.
9) From the product of step 7: D-Erythrose 4-phosphate + D-Fructose 6-phosphate <=> Sedoheptulose 7-phosphate + D-Glyceraldehyde 3-phosphate. Reaction R08575.
10) From the product of step 8: Sedoheptulose 1,7-bisphosphate <=> Sedoheptulose 7-phosphate. Reaction R01845.
11) Sedoheptulose 7-phosphate + D-Glyceraldehyde 3-phosphate <=> D-Ribose 5-phosphate + D-Xylulose 5-phosphate (R01641, EC 2.2.1.1). Catalysed by transketolase: JMUB4039_0272, JMUB4039_0273, JMUB4039_1607, JMUB4039_1608, JMUB4039_2028, JMUB4039_2029.
12) D-Ribose 5-phosphate <=> D-Ribulose 5-phosphate (R01056, EC 5.3.1.6). Catalysed by ribose 5-phosphate isomerase B: JMUB4039_1398.
13) From the product of step 11: D-Xylulose 5-phosphate <=> D-Ribulose 5-phosphate. D-Ribulose 5-phosphate <=> D-Xylulose 5-phosphate (R01529, EC 5.1.3.1). Catalysed by ribulose-phosphate 3-epimerase: JMUB4039_0198.
14) D-Ribulose 5-phosphate <=> D-Ribulose 1,5-bisphosphate. Reaction R01523.

[Reaction sequence 4 (genes listed for only part of it)]
1) beta-D-Glucose 6-phosphate <=> D-Glucono-1,5-lactone 6-phosphate. Reaction R02736 or R10907.
2) D-Glucono-1,5-lactone 6-phosphate <=> 6-Phospho-D-gluconate. Reaction R02035.
3) 6-Phospho-D-gluconate <=> D-Ribulose 5-phosphate. Reaction R01528 or R10221.
4) D-Ribulose 5-phosphate <=> D-Xylulose 5-phosphate. Reaction R01529 (JMUB4039_0198), as in step 13 of reaction sequence 3.
5) From the product of step 3: D-Ribulose 5-phosphate <=> D-Ribose 5-phosphate. Reaction R01056 (JMUB4039_1398), as in step 12 of reaction sequence 3.
6) D-Ribose 5-phosphate + D-Xylulose 5-phosphate <=> Sedoheptulose 7-phosphate + D-Glyceraldehyde 3-phosphate. Reaction R01641 (JMUB4039_0272, JMUB4039_0273, JMUB4039_1607, JMUB4039_1608, JMUB4039_2028, JMUB4039_2029), as in step 11 of reaction sequence 3.
7) Sedoheptulose 7-phosphate + D-Glyceraldehyde 3-phosphate <=> D-Erythrose 4-phosphate + D-Fructose 6-phosphate. Reaction R08575.
8) D-Erythrose 4-phosphate + D-Xylulose 5-phosphate <=> D-Fructose 6-phosphate + D-Glyceraldehyde 3-phosphate. Reaction R01067 (JMUB4039_0272, JMUB4039_0273, JMUB4039_1607, JMUB4039_1608, JMUB4039_2028, JMUB4039_2029), as in step 7 of reaction sequence 3.
9) D-Fructose 6-phosphate <=> alpha-D-Glucose 6-phosphate. alpha-D-Glucose 6-phosphate <=> D-Fructose 6-phosphate (R13199, EC 5.3.1.9). Catalysed by glucose-6-phosphate isomerase: pgi (JMUB4039_2342).
10) alpha-D-Glucose 6-phosphate <=> beta-D-Glucose 6-phosphate (R02739, EC 5.3.1.9). Catalysed by glucose-6-phosphate isomerase: pgi.

[Reaction sequence 5 (genes listed for only part of it)]
1) Phosphoenolpyruvate <=> Oxaloacetate. Orthophosphate + Oxaloacetate <=> H2O + Phosphoenolpyruvate + CO2 (R00345, EC 4.1.1.31). Catalysed by phosphoenolpyruvate carboxylase: JMUB4039_0386.
2) Oxaloacetate <=> L-Aspartate. Reaction R00355.
3) L-Aspartate <=> Oxaloacetate. Reaction R00355.
4) Oxaloacetate <=> Phosphoenolpyruvate. ATP + Oxaloacetate <=> ADP + Phosphoenolpyruvate + CO2 (R00341, EC 4.1.1.49). Catalysed by phosphoenolpyruvate carboxykinase (ATP): JMUB4039_0042.

[Further reactions]
  Acetyl-CoA <=> Malonyl-CoA. ATP + Acetyl-CoA + HCO3- <=> ADP + Orthophosphate + Malonyl-CoA (R00742, EC 6.4.1.2). Catalysed by acetyl-CoA carboxylase, biotin carboxylase subunit: JMUB4039_0438, JMUB4039_2052; acetyl-CoA carboxylase carboxyl transferase subunit alpha: JMUB4039_1931; acetyl-CoA carboxylase carboxyl transferase subunit beta: JMUB4039_1932; acetyl-CoA carboxylase biotin carboxyl carrier protein: JMUB4039_0614.
  Acetaldehyde <=> Acetyl-CoA. Acetaldehyde + CoA + NAD+ <=> Acetyl-CoA + NADH + H+ (R00228, EC 1.2.1.10). Catalysed by acetaldehyde dehydrogenase / alcohol dehydrogenase: JMUB4039_0382.
  Acetyl-CoA <=> Pyruvate. 2 Reduced ferredoxin + Acetyl-CoA + CO2 + 2 H+ <=> 2 Oxidized ferredoxin + Pyruvate + CoA (R01196, EC 1.2.7.1). Catalysed by pyruvate-ferredoxin/flavodoxin oxidoreductase: JMUB4039_0339.
  Acetyl-CoA <=> Pyruvate. Pyruvate + CoA + Oxidized flavodoxin <=> Acetyl-CoA + CO2 + Reduced flavodoxin (R10866, EC 1.2.8.1). Catalysed by pyruvate-ferredoxin/flavodoxin oxidoreductase: JMUB4039_0339.
  Isocitrate <=> cis-Aconitate. Isocitrate <=> cis-Aconitate + H2O (R01900, EC 4.2.1.3). Catalysed by aconitate hydratase A / 2-methylisocitrate dehydratase: JMUB4039_1562.
  cis-Aconitate <=> Citrate. Citrate <=> cis-Aconitate + H2O (R01325, EC 4.2.1.3). Catalysed by aconitate hydratase A / 2-methylisocitrate dehydratase: JMUB4039_1562.
  Oxaloacetate + Acetyl-CoA <=> Citrate. Citrate + CoA <=> Acetyl-CoA + H2O + Oxaloacetate (R00351, EC 2.3.3.5). Catalysed by 2-methylcitrate synthase: JMUB4039_1560.
  Glycine <=> L-Serine. 5,10-Methylenetetrahydrofolate + Glycine + H2O <=> Tetrahydrofolate + L-Serine (R00945, EC 2.1.2.1). Catalysed by glycine hydroxymethyltransferase: glyA (JMUB4039_0949).
  2-Phospho-D-glycerate <=> Phosphoenolpyruvate. 2-Phospho-D-glycerate <=> Phosphoenolpyruvate + H2O (R00658, EC 4.2.1.11). Catalysed by enolase 1/2/3: eno (JMUB4039_2192).
  Formate + Tetrahydrofolate <=> 10-Formyltetrahydrofolate. Tetrahydrofolate + Formate + ATP <=> ADP + Orthophosphate + 10-Formyltetrahydrofolate (R00943, EC 6.3.4.3). Catalysed by formate--tetrahydrofolate ligase: JMUB4039_0602.
  10-Formyltetrahydrofolate <=> 5,10-Methenyltetrahydrofolate. 5,10-Methenyltetrahydrofolate + H2O <=> 10-Formyltetrahydrofolate + H+ (R01655, EC 3.5.4.9). Catalysed by methylenetetrahydrofolate dehydrogenase (NADP+) / methenyltetrahydrofolate cyclohydrolase: JMUB4039_2158.
  5,10-Methenyltetrahydrofolate <=> 5,10-Methylenetetrahydrofolate. 5,10-Methylenetetrahydrofolate + NADP+ <=> 5,10-Methenyltetrahydrofolate + NADPH (R01220, EC 1.5.1.5). Catalysed by methylenetetrahydrofolate dehydrogenase (NADP+) / methenyltetrahydrofolate cyclohydrolase: JMUB4039_2158.
  5,10-Methylenetetrahydrofolate <=> 5-Methyltetrahydrofolate. 5-Methyltetrahydrofolate + NAD+ <=> 5,10-Methylenetetrahydrofolate + NADH + H+ (R07168, EC 1.5.1.54). Catalysed by methylenetetrahydrofolate reductase (NADH): JMUB4039_0505.
  L-Aspartate <=> 4-Phospho-L-aspartate. ATP + L-Aspartate <=> ADP + 4-Phospho-L-aspartate (R00480, EC 2.7.2.4). Catalysed by aspartate kinase: JMUB4039_0926, JMUB4039_1480.
  4-Phospho-L-aspartate <=> L-Aspartate 4-semialdehyde. L-Aspartate 4-semialdehyde + Orthophosphate + NADP+ <=> 4-Phospho-L-aspartate + NADPH + H+ (R02291, EC 1.2.1.11). Catalysed by aspartate-semialdehyde dehydrogenase: JMUB4039_1639.
  D-Fructose 6-phosphate <=> D-Fructose 1,6-bisphosphate. ATP + D-Fructose 6-phosphate <=> ADP + D-Fructose 1,6-bisphosphate (R00756, EC 2.7.1.11). Catalysed by 6-phosphofructokinase 1: JMUB4039_1453.
  (Z)-But-2-ene-1,2,3-tricarboxylate <=> (2S,3R)-3-Hydroxybutane-1,2,3-tricarboxylate. (2S,3R)-3-Hydroxybutane-1,2,3-tricarboxylate <=> (Z)-But-2-ene-1,2,3-tricarboxylate + H2O (R04425, EC 4.2.1.99). Catalysed by aconitate hydratase A / 2-methylisocitrate dehydratase: JMUB4039_1562.
  Ethylene glycol <=> Glycolaldehyde. Ethylene glycol + NAD+ <=> Glycolaldehyde + NADH + H+ (R01781, EC 1.1.1.77). Catalysed by lactaldehyde reductase: JMUB4039_0597.
  Pyruvate <=> Phosphoenolpyruvate. ATP + Pyruvate <=> ADP + Phosphoenolpyruvate (R00200, EC 2.7.1.40). Catalysed by pyruvate kinase: JMUB4039_1452.
  Pyruvate <=> Acetyl-CoA. Pyruvate + CoA + NAD+ <=> Acetyl-CoA + CO2 + NADH + H+ (R00209, EC 1.2.1.104). Catalysed by pyruvate dehydrogenase E1 component subunit alpha: JMUB4039_0648; pyruvate dehydrogenase E1 component subunit beta: JMUB4039_0649; dihydrolipoyl dehydrogenase: lpdA (JMUB4039_0651); pyruvate dehydrogenase E2 component (dihydrolipoyllysine-residue acetyltransferase): JMUB4039_0650.
  Pyruvate <=> Acetyl-CoA. Acetyl-CoA + Formate <=> CoA + Pyruvate (R00212, EC 2.3.1.54). Catalysed by formate C-acetyltransferase: pflB (JMUB4039_2043).
  L-Glutamate <=> 2-Oxoglutarate. L-Glutamate + NAD+ + H2O <=> 2-Oxoglutarate + Ammonia + NADH + H+ (R00243, EC 1.4.1.2). Catalysed by glutamate dehydrogenase: JMUB4039_0205.
  2-Oxoglutarate <=> Succinyl-CoA. 2-Oxoglutarate + CoA + NAD+ <=> Succinyl-CoA + CO2 + NADH + H+ (R08549, EC 1.2.1.105). Catalysed by dihydrolipoyl dehydrogenase: lpdA.
  L-Glutamate <=> L-Glutamyl-tRNA(Glu). tRNA(Glu) + L-Glutamate + ATP <=> L-Glutamyl-tRNA(Glu) + Diphosphate + AMP (R05578, EC 6.1.1.17). Catalysed by glutamyl-tRNA synthetase: JMUB4039_1385.
  L-Glutamyl-tRNA(Glu) <=> (S)-4-Amino-5-oxopentanoate. L-Glutamyl-tRNA(Glu) + NADPH + H+ <=> (S)-4-Amino-5-oxopentanoate + tRNA(Glu) + NADP+ (R04109, EC 1.2.1.70). Catalysed by glutamyl-tRNA reductase: JMUB4039_2419.
  (S)-4-Amino-5-oxopentanoate <=> 5-Aminolevulinate. 5-Aminolevulinate <=> (S)-4-Amino-5-oxopentanoate (R02272, EC 5.4.3.8). Catalysed by glutamate-1-semialdehyde 2,1-aminomutase: JMUB4039_0670.
  5-Aminolevulinate <=> Porphobilinogen. 2 5-Aminolevulinate <=> Porphobilinogen + 2 H2O (R00036, EC 4.2.1.24). Catalysed by porphobilinogen synthase: JMUB4039_0379.
  Porphobilinogen <=> Hydroxymethylbilane. 4 Porphobilinogen + H2O <=> Hydroxymethylbilane + 4 Ammonia (R00084, EC 2.5.1.61). Catalysed by hydroxymethylbilane synthase: hemC (JMUB4039_2420).
  Hydroxymethylbilane <=> Uroporphyrinogen III. Hydroxymethylbilane <=> Uroporphyrinogen III + H2O (R03165, EC 4.2.1.75). Catalysed by uroporphyrinogen III methyltransferase / synthase: JMUB4039_2421.
  Uroporphyrinogen III <=> Precorrin 2. 2 S-Adenosyl-L-methionine + Uroporphyrinogen III <=> 2 S-Adenosyl-L-homocysteine + Precorrin 2 (R03194, EC 2.1.1.107). Catalysed by uroporphyrinogen III methyltransferase / synthase: JMUB4039_2421.
  Isocitrate <=> 2-Oxoglutarate. Isocitrate + NAD+ <=> 2-Oxoglutarate + CO2 + NADH + H+ (R00709, EC 1.1.1.41). Catalysed by isocitrate dehydrogenase (NAD+): JMUB4039_1561.
  3-Phospho-D-glycerate <=> 3-Phosphonooxypyruvate. 3-Phospho-D-glycerate + NAD+ <=> 3-Phosphonooxypyruvate + NADH + H+ (R01513, EC 1.1.1.95). Catalysed by D-3-phosphoglycerate dehydrogenase / 2-oxoglutarate reductase: JMUB4039_1196.
  D-Glyceraldehyde 3-phosphate <=> 3-Phospho-D-glycerate. D-Glyceraldehyde 3-phosphate + NADP+ + H2O <=> 3-Phospho-D-glycerate + NADPH + H+ (R01058, EC 1.2.1.9). Catalysed by glyceraldehyde-3-phosphate dehydrogenase (NADP+): JMUB4039_2173.
  D-Ribose 5-phosphate <=> 5-Phospho-alpha-D-ribose 1-diphosphate. ATP + D-Ribose 5-phosphate <=> AMP + 5-Phospho-alpha-D-ribose 1-diphosphate (R01049, EC 2.7.6.1). Catalysed by ribose-phosphate pyrophosphokinase: JMUB4039_2127.
  Glutaconyl-1-CoA <=> Crotonoyl-CoA. Glutaconyl-1-CoA <=> Crotonoyl-CoA + CO2 (R03028, EC 1.3.8.6, 7.2.4.5). Catalysed by carboxybiotin decarboxylase: JMUB4039_0036; glutaconyl-CoA/methylmalonyl-CoA decarboxylase subunit gamma: JMUB4039_0037.
  L-Serine <=> O-Acetyl-L-serine. L-Serine + Acetyl-CoA <=> O-Acetyl-L-serine + CoA (R00586, EC 2.3.1.30). Catalysed by serine O-acetyltransferase: JMUB4039_0125.
  Hydrogen sulfide + O-Acetyl-L-serine <=> Acetate + L-Cysteine. O-Acetyl-L-serine + Hydrogen sulfide <=> L-Cysteine + Acetate (R00897, EC 2.5.1.47). Catalysed by cysteine synthase: JMUB4039_0124.
  L-Serine <=> 5,10-Methylenetetrahydromethanopterin. L-Serine + 5,6,7,8-Tetrahydromethanopterin <=> 5,10-Methylenetetrahydromethanopterin + Glycine + H2O (R09099, EC 2.1.2.1). Catalysed by glycine hydroxymethyltransferase: glyA.
  2-Phospho-D-glycerate <=> 3-Phospho-D-glycerate (R01518, EC 5.4.2.11, 5.4.2.12). Catalysed by 2,3-bisphosphoglycerate-dependent phosphoglycerate mutase: JMUB4039_2124; 2,3-bisphosphoglycerate-independent phosphoglycerate mutase: JMUB4039_1870.
  alpha-D-Glucose 6-phosphate <=> beta-D-Fructose 6-phosphate (R02740, EC 5.3.1.9). Catalysed by glucose-6-phosphate isomerase: pgi.
  L-Aspartate 4-semialdehyde <=> (2S,4S)-4-Hydroxy-2,3,4,5-tetrahydrodipicolinate. L-Aspartate 4-semialdehyde + Pyruvate <=> (2S,4S)-4-Hydroxy-2,3,4,5-tetrahydrodipicolinate + H2O (R10147, EC 4.3.3.7). Catalysed by 4-hydroxy-tetrahydrodipicolinate synthase: JMUB4039_0923.
  Ammonia <=> L-Glutamine. ATP + L-Glutamate + Ammonia <=> ADP + Orthophosphate + L-Glutamine (R00253, EC 6.3.1.2). Catalysed by glutamine synthetase: JMUB4039_1924.
  3'-Phosphoadenylyl sulfate <=> Adenylyl sulfate. 3'-Phosphoadenylyl sulfate + H2O <=> Adenylyl sulfate + Orthophosphate (R00508, EC 3.1.3.7). Catalysed by bifunctional oligoribonuclease and PAP phosphatase NrnA: JMUB4039_0287.
  Thiosulfate <=> Sulfite. Thiosulfate + Cyanide ion <=> Sulfite + Thiocyanate (R01931, EC 2.8.1.1). Catalysed by thiosulfate sulfurtransferase: JMUB4039_0721.
  D-Glucose 1-phosphate <=> UDP-glucose. UTP + D-Glucose 1-phosphate <=> Diphosphate + UDP-glucose (R00289, EC 2.7.7.9). Catalysed by UTP--glucose-1-phosphate uridylyltransferase: JMUB4039_1361.
  (R)-Lactate <=> Pyruvate. (R)-Lactate + NAD+ <=> Pyruvate + NADH + H+ (R00704, EC 1.1.1.28). Catalysed by D-lactate dehydrogenase: JMUB4039_1061.
  Ethanol <=> Acetaldehyde. Ethanol + NAD+ <=> Acetaldehyde + NADH + H+ (R00754, EC 1.1.1.1). Catalysed by acetaldehyde dehydrogenase / alcohol dehydrogenase: JMUB4039_0382; alcohol dehydrogenase, propanol-preferring: JMUB4039_1758.
  D-Fructose 1-phosphate <=> Glycerone phosphate. D-Fructose 1-phosphate <=> Glycerone phosphate + D-Glyceraldehyde (R02568, EC 4.1.2.13). Catalysed by fructose-bisphosphate aldolase, class I: fda; fructose-bisphosphate aldolase, class II: JMUB4039_0193.
  D-Glucose 1-phosphate <=> alpha-D-Glucose. D-Glucose 1-phosphate + H2O <=> alpha-D-Glucose + Orthophosphate (R00947, EC 3.1.3.10). Catalysed by glucose-1-phosphatase: JMUB4039_0164.
  beta-D-Glucose <=> beta-D-Glucose 6-phosphate. ATP + beta-D-Glucose <=> ADP + beta-D-Glucose 6-phosphate (R01600, EC 2.7.1.2). Catalysed by glucokinase: JMUB4039_1554.
  alpha-D-Glucose <=> alpha-D-Glucose 6-phosphate. ATP + alpha-D-Glucose <=> ADP + alpha-D-Glucose 6-phosphate (R01786, EC 2.7.1.2). Catalysed by glucokinase: JMUB4039_1554.
  D-Glucose 1-phosphate <=> alpha-D-Glucose 6-phosphate (R00959, EC 5.4.2.2). Catalysed by phosphoglucomutase: JMUB4039_2248.
  Butanal <=> Butanoyl-CoA. Butanal + CoA + NAD+ <=> Butanoyl-CoA + NADH + H+ (R01172, EC 1.2.1.10). Catalysed by acetaldehyde dehydrogenase / alcohol dehydrogenase: JMUB4039_0382.
  Butanoyl-CoA <=> Crotonoyl-CoA. Butanoyl-CoA + NAD+ <=> Crotonoyl-CoA + NADH + H+ (R01171, EC 1.3.1.44). Catalysed by enoyl-[acyl-carrier protein] reductase / trans-2-enoyl-CoA reductase (NAD+): JMUB4039_1586.
  L-Homoserine <=> O-Phospho-L-homoserine. ATP + L-Homoserine <=> ADP + O-Phospho-L-homoserine (R01771, EC 2.7.1.39). Catalysed by homoserine kinase: JMUB4039_1198.
  O-Phospho-L-homoserine <=> L-Threonine. O-Phospho-L-homoserine + H2O <=> L-Threonine + Orthophosphate (R01466, EC 4.2.3.1). Catalysed by threonine synthase: JMUB4039_1449.
  L-Threonine <=> Glycine. L-Threonine <=> Glycine + Acetaldehyde (R00751, EC 4.1.2.48). Catalysed by threonine aldolase: JMUB4039_0260.
  L-Homoserine <=> L-Aspartate 4-semialdehyde. L-Homoserine + NAD+ <=> L-Aspartate 4-semialdehyde + NADH + H+ (R01773, EC 1.1.1.3). Catalysed by homoserine dehydrogenase: JMUB4039_1481.
  L-Homoserine <=> L-Aspartate 4-semialdehyde. L-Homoserine + NADP+ <=> L-Aspartate 4-semialdehyde + NADPH + H+ (R01775, EC 1.1.1.3). Catalysed by homoserine dehydrogenase: JMUB4039_1481.
  L-Homoserine <=> O-Succinyl-L-homoserine. Succinyl-CoA + L-Homoserine <=> CoA + O-Succinyl-L-homoserine (R01777, EC 2.3.1.46). Catalysed by homoserine O-succinyltransferase/O-acetyltransferase: JMUB4039_1287.
  (S)-Lactate <=> (S)-Malate. (S)-Malate <=> (S)-Lactate + CO2 (R11074, EC 4.1.1.101). Catalysed by malolactic enzyme: JMUB4039_1264.
  N-Succinyl-LL-2,6-diaminoheptanedioate <=> LL-2,6-Diaminoheptanedioate. N-Succinyl-LL-2,6-diaminoheptanedioate + H2O <=> Succinate + LL-2,6-Diaminoheptanedioate (R02734, EC 3.5.1.18). Catalysed by succinyl-diaminopimelate desuccinylase: JMUB4039_1521.
  LL-2,6-Diaminoheptanedioate <=> meso-2,6-Diaminoheptanedioate (R02735, EC 5.1.1.7). Catalysed by diaminopimelate epimerase: JMUB4039_0924.
  meso-2,6-Diaminoheptanedioate <=> L-Lysine. meso-2,6-Diaminoheptanedioate <=> L-Lysine + CO2 (R00451, EC 4.1.1.20). Catalysed by diaminopimelate decarboxylase: JMUB4039_0927.
  D-Fructose <=> D-Fructose 1-phosphate. Protein N(pi)-phospho-L-histidine + D-Fructose <=> Protein histidine + D-Fructose 1-phosphate (R03232, EC 2.7.1.202). Catalysed by fructose PTS system EIIBC or EIIC component: JMUB4039_1841.
  2-Carboxy-2,5-dihydro-5-oxofuran-2-acetate <=> 2-Oxo-2,3-dihydrofuran-5-acetate. 2-Carboxy-2,5-dihydro-5-oxofuran-2-acetate <=> 2-Oxo-2,3-dihydrofuran-5-acetate + CO2 (R03470, EC 4.1.1.44). Catalysed by 4-carboxymuconolactone decarboxylase: JMUB4039_0748.
  D-Allose 6-phosphate <=> D-Allulose 6-phosphate (R09030, EC 5.3.1.6). Catalysed by ribose 5-phosphate isomerase B: JMUB4039_1398.
  2,3,4,5-Tetrahydrodipicolinate <=> (2S,4S)-4-Hydroxy-2,3,4,5-tetrahydrodipicolinate. 2,3,4,5-Tetrahydrodipicolinate + NAD+ + H2O <=> (2S,4S)-4-Hydroxy-2,3,4,5-tetrahydrodipicolinate + NADH + H+ (R04198, EC 1.17.1.8). Catalysed by 4-hydroxy-tetrahydrodipicolinate reductase: JMUB4039_1680.
  2,3,4,5-Tetrahydrodipicolinate <=> (2S,4S)-4-Hydroxy-2,3,4,5-tetrahydrodipicolinate. 2,3,4,5-Tetrahydrodipicolinate + NADP+ + H2O <=> (2S,4S)-4-Hydroxy-2,3,4,5-tetrahydrodipicolinate + NADPH + H+ (R04199, EC 1.17.1.8). Catalysed by 4-hydroxy-tetrahydrodipicolinate reductase: JMUB4039_1680.
  Chloroacetic acid <=> Glycolate. Chloroacetic acid + H2O <=> Glycolate + Hydrochloric acid (R05287, EC 3.8.1.2). Catalysed by 2-haloacid dehalogenase: JMUB4039_1717.
  trans-3-Chloro-2-propene-1-ol <=> trans-3-Chloroallyl aldehyde. trans-3-Chloro-2-propene-1-ol + NAD+ <=> trans-3-Chloroallyl aldehyde + NADH + H+ (R05233, EC 1.1.1.1). Catalysed by acetaldehyde dehydrogenase / alcohol dehydrogenase: JMUB4039_0382; alcohol dehydrogenase, propanol-preferring: JMUB4039_1758.
  cis-3-Chloro-2-propene-1-ol <=> cis-3-Chloroallyl aldehyde. cis-3-Chloro-2-propene-1-ol + NAD+ <=> cis-3-Chloroallyl aldehyde + NADH + H+ (R05234, EC 1.1.1.1). Catalysed by acetaldehyde dehydrogenase / alcohol dehydrogenase: JMUB4039_0382; alcohol dehydrogenase, propanol-preferring: JMUB4039_1758.
  1-Hydroxymethylnaphthalene <=> 1-Naphthaldehyde. 1-Hydroxymethylnaphthalene + NAD+ <=> 1-Naphthaldehyde + NADH + H+ (R06917, EC 1.1.1.1). Catalysed by acetaldehyde dehydrogenase / alcohol dehydrogenase: JMUB4039_0382; alcohol dehydrogenase, propanol-preferring: JMUB4039_1758.
  (2-Naphthyl)methanol <=> 2-Naphthaldehyde. (2-Naphthyl)methanol + NAD+ <=> 2-Naphthaldehyde + NADH + H+ (R06927, EC 1.1.1.1). Catalysed by acetaldehyde dehydrogenase / alcohol dehydrogenase: JMUB4039_0382; alcohol dehydrogenase, propanol-preferring: JMUB4039_1758.

The pathway described above: Microbial metabolism in diverse environments - Leptotrichia trevisanii
KEGG pathway lte01120
Class: Pathway map

[Modules complete in this genome]
  Ascorbate degradation, ascorbate => D-xylulose-5P (M00550)
  Phosphate acetyltransferase-acetate kinase pathway, acetyl-CoA => acetate (M00579)
